Squalene and cholesterol synthesis in Escherichia coli 97 0246
Subsystem of AGORA2 Escherichia coli 97 0246, a genome-scale metabolic model of Escherichia coli 97 0246, version 2.01. It holds 4 reactions and 6 genes.

- (R)-5-Diphosphomevalonate + ATP -> ADP + CO2 + Isopentenyl diphosphate + phosphate in the cytosol. Diphosphomevalonate Decarboxylase, Cytosol, encoded by WP_000137658.1.
- Isopentenyl diphosphate <-> Dimethylallyl diphosphate in the cytosol. Isopentenyl-Diphosphate D-Isomerase (EC 5.3.3.2), encoded by EC970246_RS14825 or WP_001192804.1.
- Farnesyl diphosphate <-> alpha-Farnesene + Diphosphate in the cytosol. (2E,6E)-farnesyl-diphosphate diphosphate-lyase(alpha-farnesene-forming), encoded by WP_001297933.1 or EC970246_RS18100.
- ATP + (R)-mevalonate -> (R)-5-phosphonatomevalonate(3-) + ADP + H+ in the cytosol. Mevalonate Kinase (ATP) Cytosol, encoded by WP_001219312.1.

Genes: WP_000137658.1, WP_001297933.1, EC970246_RS18100, EC970246_RS14825, WP_001192804.1, WP_001219312.1